pederin biosynthesis in an organism or community that the file does not name
Subsystem of sf301 (PaulineGHG/aucomana), a genome-scale metabolic model of an organism or community that the file does not name. It holds 3 reactions and 2 genes.

reaction | equation | compartment | EC | gene rule | PMID
RXN-20490: malonyl-CoA-[acyl-carrier-protein] transacylase | malonyl-CoA + a holo [PedD acyl-carrier protein] → CoA + a malonyl-[PedD acyl-carrier protein] | cytosol | - | SF1096 | -
RXN-20498: malonyl-CoA-[acyl-carrier-protein] transacylase | malonyl-CoA + a holo [PedN acyl-carrier protein] → CoA + a malonyl[PedN acyl-carrier protein] | cytosol | - | SF1096 | -
RXN-20499 | a malonyl[PedN acyl-carrier protein] + H+ → an acetyl-[PedN acyl-carrier protein] + CO2 | cytosol | - | SF2399 | -